# Metabolic pathways - Paraurantiacibacter namhicola (part 7 of 7)
KEGG pathway anh01100
Organism: Paraurantiacibacter namhicola (Prokaryotes > Bacteria > Alphaproteobacteria > Paraurantiacibacter)
Genes are placed on KEGG's reference pathway by orthology. The organism may not use every step.

[Further reactions]
* N-Methyl-L-glutamate <=> Formaldehyde. N-Methyl-L-glutamate + Acceptor + H2O <=> L-Glutamate + Formaldehyde + Reduced acceptor (R00609, EC 1.5.99.5). Catalysed by methylglutamate dehydrogenase subunit A: soxB_1 (A6F65_00107); methylglutamate dehydrogenase subunit B: A6F65_00106; methylglutamate dehydrogenase subunit C: gcvT_1 (A6F65_00105); methylglutamate dehydrogenase subunit D: A6F65_00104.
* Molybdoenzyme molybdenum cofactor <=> Guanylyl molybdenum cofactor. Molybdoenzyme molybdenum cofactor + GTP <=> Guanylyl molybdenum cofactor + Diphosphate (R11581, EC 2.7.7.77). Catalysed by molybdenum cofactor guanylyltransferase: A6F65_00100.
* Molybdoenzyme molybdenum cofactor <=> Cytidylyl molybdenum cofactor. Molybdoenzyme molybdenum cofactor + CTP <=> Cytidylyl molybdenum cofactor + Diphosphate (R11582, EC 2.7.7.76). Catalysed by molybdenum cofactor cytidylyltransferase: pucB (A6F65_02145).
* Dopamine <=> 3,4-Dihydroxyphenylacetaldehyde. Dopamine + H2O + Oxygen <=> 3,4-Dihydroxyphenylacetaldehyde + Ammonia + Hydrogen peroxide (R04300, EC 1.4.3.4). Catalysed by monoamine oxidase: rebO.
* 3-Methoxytyramine <=> 3-Methoxy-4-hydroxyphenylacetaldehyde. 3-Methoxytyramine + H2O + Oxygen <=> 3-Methoxy-4-hydroxyphenylacetaldehyde + Hydrogen peroxide + Ammonia (R04890, EC 1.4.3.4). Catalysed by monoamine oxidase: rebO.
* Propanoate <=> Propanoyl-CoA. ATP + Propanoate + CoA <=> AMP + Diphosphate + Propanoyl-CoA (R00925, EC 6.2.1.1). Catalysed by acetyl-CoA synthetase: acsA.
* myo-Inositol 4-phosphate <=> myo-Inositol. myo-Inositol 4-phosphate + H2O <=> myo-Inositol + Orthophosphate (R01186, EC 3.1.3.25). Catalysed by myo-inositol-1(or 4)-monophosphatase: suhB_1, suhB_2.
* Agmatine <=> N-Carbamoylputrescine. Agmatine + H2O <=> N-Carbamoylputrescine + Ammonia (R01416, EC 3.5.3.12). Catalysed by agmatine deiminase: aguA (A6F65_00570).
* N-Carbamoylputrescine <=> Putrescine. N-Carbamoylputrescine + H2O <=> Putrescine + CO2 + Ammonia (R01152, EC 3.5.1.53). Catalysed by N-carbamoylputrescine amidase: A6F65_00802.
* 4-Aminobutyraldehyde <=> 4-Aminobutanoate. 4-Aminobutyraldehyde + NADP+ + H2O <=> 4-Aminobutanoate + NADPH + H+ (R01986, EC 1.2.1.3). Catalysed by aldehyde dehydrogenase (NAD+): gbsA, yfmT.
* 4-Aminobutyraldehyde <=> 4-Aminobutanoate. 4-Aminobutyraldehyde + NAD+ + H2O <=> 4-Aminobutanoate + NADH + H+ (R02549, EC 1.2.1.3). Catalysed by aldehyde dehydrogenase (NAD+): gbsA, yfmT.
* 5-Hydroxy-L-tryptophan <=> 5-Hydroxy-N-formylkynurenine. 5-Hydroxy-L-tryptophan + Oxygen <=> 5-Hydroxy-N-formylkynurenine (R02702, EC 1.13.11.52). Catalysed by indoleamine 2,3-dioxygenase: A6F65_01695.
* 5-Hydroxy-N-formylkynurenine <=> 5-Hydroxykynurenine. 5-Hydroxy-N-formylkynurenine + H2O <=> 5-Hydroxykynurenine + Formate (R04911, EC 3.5.1.9). Catalysed by arylformamidase: lip2.
* L-Noradrenaline <=> 3,4-Dihydroxymandelaldehyde. L-Noradrenaline + H2O + Oxygen <=> 3,4-Dihydroxymandelaldehyde + Ammonia + Hydrogen peroxide (R02532, EC 1.4.3.4). Catalysed by monoamine oxidase: rebO.
* 3,4-Dihydroxymandelaldehyde <=> L-Adrenaline. L-Adrenaline + H2O + Oxygen <=> 3,4-Dihydroxymandelaldehyde + Methylamine + Hydrogen peroxide (R02919, EC 1.4.3.4). Catalysed by monoamine oxidase: rebO.
* L-Metanephrine <=> 3-Methoxy-4-hydroxyphenylglycolaldehyde. L-Metanephrine + H2O + Oxygen <=> 3-Methoxy-4-hydroxyphenylglycolaldehyde + Hydrogen peroxide + Methylamine (R04894, EC 1.4.3.4). Catalysed by monoamine oxidase: rebO.
* 3,4-Dihydroxymandelaldehyde <=> 3,4-Dihydroxyphenylethyleneglycol. 3,4-Dihydroxyphenylethyleneglycol + NAD+ <=> 3,4-Dihydroxymandelaldehyde + NADH + H+ (R04880, EC 1.1.1.1). Catalysed by S-(hydroxymethyl)glutathione dehydrogenase / alcohol dehydrogenase: flhA.
* L-Normetanephrine <=> 3-Methoxy-4-hydroxyphenylglycolaldehyde. L-Normetanephrine + H2O + Oxygen <=> 3-Methoxy-4-hydroxyphenylglycolaldehyde + Ammonia + Hydrogen peroxide (R04893, EC 1.4.3.4). Catalysed by monoamine oxidase: rebO.
* L-Glutamate 5-semialdehyde <=> L-Glutamate. L-Glutamate 5-semialdehyde + NAD+ + H2O <=> L-Glutamate + NADH + H+ (R00245, EC 1.2.1.88). Catalysed by RHH-type transcriptional regulator, proline utilization regulon repressor / proline dehydrogenase / delta 1-pyrroline-5-carboxylate dehydrogenase: putA.
* 3'-Phosphoadenylyl sulfate <=> Adenylyl sulfate. 3'-Phosphoadenylyl sulfate + H2O <=> Adenylyl sulfate + Orthophosphate (R00508, EC 3.1.3.7). Catalysed by 3'(2'), 5'-bisphosphate nucleotidase: cysQ (A6F65_00890).
* sn-Glycerol 3-phosphate <=> Glycerone phosphate. sn-Glycerol 3-phosphate + NAD+ <=> Glycerone phosphate + NADH + H+ (R00842, EC 1.1.1.94). Catalysed by glycerol-3-phosphate dehydrogenase (NAD(P)+): gpsA (A6F65_01056).
* sn-Glycerol 3-phosphate <=> Glycerone phosphate. sn-Glycerol 3-phosphate + NADP+ <=> Glycerone phosphate + NADPH + H+ (R00844, EC 1.1.1.94). Catalysed by glycerol-3-phosphate dehydrogenase (NAD(P)+): gpsA.
* sn-Glycerol 3-phosphate <=> Glycerol. ATP + Glycerol <=> ADP + sn-Glycerol 3-phosphate (R00847, EC 2.7.1.30). Catalysed by glycerol kinase: glpK (A6F65_02459).
* sn-Glycerol 3-phosphate <=> Glycerone phosphate. sn-Glycerol 3-phosphate + FAD <=> Glycerone phosphate + FADH2 (R00848, EC 1.1.5.3). Catalysed by glycerol-3-phosphate dehydrogenase: glpD (A6F65_02184).
* sn-Glycerol 3-phosphate <=> 1-Acyl-sn-glycerol 3-phosphate. Acyl phosphate + sn-Glycerol 3-phosphate <=> 1-Acyl-sn-glycerol 3-phosphate + Orthophosphate (R12241, EC 2.3.1.275). Catalysed by acyl phosphate:glycerol-3-phosphate acyltransferase: plsY (A6F65_01921).
* CDP-diacylglycerol <=> Phosphatidylglycerophosphate. CDP-diacylglycerol + sn-Glycerol 3-phosphate <=> CMP + Phosphatidylglycerophosphate (R01801, EC 2.7.8.5). Catalysed by CDP-diacylglycerol---glycerol-3-phosphate 3-phosphatidyltransferase: pgsA (A6F65_01946).
* Cardiolipin <=> Phosphatidylglycerol. 2 Phosphatidylglycerol <=> Cardiolipin + Glycerol (R07390, EC 2.7.8.-). Catalysed by cardiolipin synthase A/B: clsA (A6F65_00090).
* D-Glucose 6-phosphate <=> D-Glucose. ATP + D-Glucose <=> ADP + D-Glucose 6-phosphate (R00299, EC 2.7.1.2). Catalysed by glucokinase: glk.
* D-Glucose 6-phosphate <=> D-Fructose 6-phosphate (R00771, EC 5.3.1.9). Catalysed by glucose-6-phosphate isomerase: pgi.
* Glutathione <=> Cys-Gly. Glutathione + H2O <=> Cys-Gly + L-Glutamate (R00494, EC 3.4.19.13). Catalysed by gamma-glutamyltranspeptidase / glutathione hydrolase: ggt (A6F65_00466).
* Cys-Gly <=> Glycine + L-Cysteine. Cys-Gly + H2O <=> L-Cysteine + Glycine (R00899, EC 3.4.11.1, 3.4.11.2). Catalysed by leucyl aminopeptidase: pepA_1 (A6F65_02101), pepA_2 (A6F65_02284); aminopeptidase N: pepN_1 (A6F65_00332).
* Glutathione <=> (5-L-Glutamyl)-L-amino acid. Glutathione + L-Amino acid <=> Cys-Gly + (5-L-Glutamyl)-L-amino acid (R01262, EC 2.3.2.2). Catalysed by gamma-glutamyltranspeptidase / glutathione hydrolase: ggt.
* Glutathione <=> R-S-Glutathione. RX + Glutathione <=> Halide + R-S-Glutathione (R03522, EC 2.5.1.18). Catalysed by glutathione S-transferase: yfcF (A6F65_00014), yibF (A6F65_00817), A6F65_01152, A6F65_01277.
* R-S-Glutathione <=> R-S-Cysteinylglycine. R-S-Glutathione + H2O <=> R-S-Cysteinylglycine + L-Glutamate (R03916, EC 2.3.2.2). Catalysed by gamma-glutamyltranspeptidase / glutathione hydrolase: ggt.
* R-S-Cysteinylglycine <=> S-Substituted L-cysteine. R-S-Cysteinylglycine + H2O <=> S-Substituted L-cysteine + Glycine (R04951, EC 3.4.11.1, 3.4.11.2). Catalysed by leucyl aminopeptidase: pepA_1, pepA_2; aminopeptidase N: pepN_1.
* Glutathione disulfide <=> Glutathione. 2 Glutathione + NADP+ <=> Glutathione disulfide + NADPH + H+ (R00115, EC 1.8.1.7). Catalysed by glutathione reductase (NADPH): garB (A6F65_00713).
* Glutathione disulfide <=> Glutathione. 2 Glutathione + ROOH <=> Glutathione disulfide + H2O + ROH (R12578, EC 1.11.1.27). Catalysed by glutaredoxin/glutathione-dependent peroxiredoxin: A6F65_01890.
* Nitroalkane <=> Nitrite. Ethylnitronate + Oxygen + Reduced FMN <=> Acetaldehyde + Nitrite + FMN + H2O (R00025, EC 1.13.12.16). Catalysed by nitronate monooxygenase: A6F65_01403.
* Peptide <=> L-Proline. Peptide + H2O <=> L-Proline + Peptide (R00135, EC 3.4.11.5). Catalysed by proline iminopeptidase: pip (A6F65_01771).
* 4-Hydroxy-2-oxoglutarate <=> Glyoxylate. 4-Hydroxy-2-oxoglutarate <=> Pyruvate + Glyoxylate (R00470, EC 4.1.3.42). Catalysed by 2-dehydro-3-deoxyphosphogluconate aldolase / (4S)-4-hydroxy-2-oxoglutarate aldolase: eda.
* L-Asparagine <=> L-Aspartate. L-Asparagine + H2O <=> L-Aspartate + Ammonia (R00485, EC 3.5.1.1). Catalysed by L-asparaginase: ansA (A6F65_01084).
* Nitrile <=> Ammonia. Nitrile + 2 H2O <=> Carboxylate + Ammonia (R00540, EC 3.5.5.1). Catalysed by nitrilase: A6F65_01457.
* L-Asparagine <=> L-Aspartate. ATP + L-Aspartate + L-Glutamine + H2O <=> AMP + Diphosphate + L-Asparagine + L-Glutamate (R00578, EC 6.3.5.4). Catalysed by asparagine synthase (glutamine-hydrolysing): A6F65_00536, asnB (A6F65_01836).
* ITP <=> IMP. ITP + H2O <=> IMP + Diphosphate (R00720, EC 3.6.1.66). Catalysed by XTP/dITP diphosphohydrolase: A6F65_01700; nucleoside triphosphate diphosphatase: mazG.
* ITP <=> IDP. ATP + IDP <=> ADP + ITP (R00722, EC 2.7.4.6). Catalysed by nucleoside-diphosphate kinase: ndk.
* Ethanol <=> Acetaldehyde. Ethanol + NADP+ <=> Acetaldehyde + NADPH + H+ (R00746, EC 1.1.1.2). Catalysed by alcohol dehydrogenase (NADP+): adhC2 (A6F65_02178).
* Ethanol <=> Acetaldehyde. Ethanol + NAD+ <=> Acetaldehyde + NADH + H+ (R00754, EC 1.1.1.1). Catalysed by S-(hydroxymethyl)glutathione dehydrogenase / alcohol dehydrogenase: flhA.
* Sucrose 6'-phosphate <=> UDP-glucose. UDP-glucose + D-Fructose 6-phosphate <=> UDP + Sucrose 6'-phosphate (R00766, EC 2.4.1.14). Catalysed by sucrose-phosphate synthase: mfpsA (A6F65_02402).
* Dolichyl phosphate D-mannose <=> GDP-mannose + Dolichyl phosphate. GDP-mannose + Dolichyl phosphate <=> GDP + Dolichyl phosphate D-mannose (R01009, EC 2.4.1.83). Catalysed by dolichol-phosphate mannosyltransferase: A6F65_01285.
* ADP-ribose <=> D-Ribose 5-phosphate. ADP-ribose + H2O <=> AMP + D-Ribose 5-phosphate (R01054, EC 3.6.1.13, 3.6.1.-). Catalysed by ADP-ribose diphosphatase: nudF (A6F65_02116).
* Acyl-[acyl-carrier protein] <=> trans-2,3-Dehydroacyl-[acyl-carrier protein]. Acyl-[acyl-carrier protein] + NADP+ <=> trans-2,3-Dehydroacyl-[acyl-carrier protein] + NADPH + H+ (R01404, EC 1.3.1.10). Catalysed by enoyl-[acyl-carrier protein] reductase I: fabI.
* Cob(I)alamin <=> Cobamide coenzyme. ATP + Cob(I)alamin <=> Triphosphate + Cobamide coenzyme (R01492, EC 2.5.1.17). Catalysed by cob(I)alamin adenosyltransferase: A6F65_00238.
* Deoxycytidine <=> dCMP. dCMP + H2O <=> Deoxycytidine + Orthophosphate (R01664, EC 3.1.3.5). Catalysed by 5'/3'-nucleotidase: surE.
* Pyridoxal <=> Pyridoxamine. Pyridoxamine + H2O + Oxygen <=> Pyridoxal + Ammonia + Hydrogen peroxide (R01710, EC 1.4.3.5). Catalysed by pyridoxamine 5'-phosphate oxidase: pdxH, A6F65_02027.
* Pyridoxal <=> Pyridoxine. Pyridoxine + Oxygen <=> Pyridoxal + Hydrogen peroxide (R01711, EC 1.4.3.5). Catalysed by pyridoxamine 5'-phosphate oxidase: pdxH, A6F65_02027.
* (R)-S-Lactoylglutathione <=> (R)-Lactate. (R)-S-Lactoylglutathione + H2O <=> Glutathione + (R)-Lactate (R01736, EC 3.1.2.6). Catalysed by hydroxyacylglutathione hydrolase: gloB (A6F65_01445), A6F65_02040.
* O-Acetyl-L-homoserine <=> L-Homoserine. Acetyl-CoA + L-Homoserine <=> CoA + O-Acetyl-L-homoserine (R01776, EC 2.3.1.31). Catalysed by homoserine O-acetyltransferase/O-succinyltransferase: metX.
* Imidazole-4-acetaldehyde <=> Imidazole-4-acetate. Imidazole-4-acetaldehyde + NAD+ + H2O <=> Imidazole-4-acetate + NADH + H+ (R04065, EC 1.2.1.3). Catalysed by aldehyde dehydrogenase (NAD+): gbsA, yfmT.
* N-Methylhistamine <=> Methylimidazole acetaldehyde. N-Methylhistamine + H2O + Oxygen <=> Methylimidazole acetaldehyde + Ammonia + Hydrogen peroxide (R04674, EC 1.4.3.4). Catalysed by monoamine oxidase: rebO.
* Nicotinamide-beta-riboside <=> Nicotinamide D-ribonucleotide. Nicotinamide D-ribonucleotide + H2O <=> Nicotinamide-beta-riboside + Orthophosphate (R02323, EC 3.1.3.5). Catalysed by 5'/3'-nucleotidase: surE.
* Nicotinamide D-ribonucleotide <=> NAD+. NAD+ + H2O <=> AMP + Nicotinamide D-ribonucleotide (R00103, EC 3.6.1.9). Catalysed by nucleoside triphosphate diphosphatase: mazG.
* Nicotinamide D-ribonucleotide <=> NAD+. ATP + Nicotinamide D-ribonucleotide <=> Diphosphate + NAD+ (R00137, EC 2.7.7.18). Catalysed by nicotinate-nucleotide adenylyltransferase: nadD.
* Nicotinamide D-ribonucleotide <=> Nicotinate D-ribonucleotide. Nicotinamide D-ribonucleotide + H2O <=> Nicotinate D-ribonucleotide + Ammonia (R02322, EC 3.5.1.42). Catalysed by nicotinamide-nucleotide amidase: pncC (A6F65_01653).
* Deoxycytidine <=> Deoxyuridine. Deoxycytidine + H2O <=> Deoxyuridine + Ammonia (R02485, EC 3.5.4.5). Catalysed by cytidine deaminase: cdd.
* Deoxyuridine <=> dUMP. ATP + Deoxyuridine <=> ADP + dUMP (R02099, EC 2.7.1.21). Catalysed by thymidine kinase: tdk.
* Deoxyuridine <=> dUMP. dUMP + H2O <=> Deoxyuridine + Orthophosphate (R02102, EC 3.1.3.5). Catalysed by 5'/3'-nucleotidase: surE.
* (R)-S-Lactoylglutathione <=> Methylglyoxal. (R)-S-Lactoylglutathione <=> Glutathione + Methylglyoxal (R02530, EC 4.4.1.5). Catalysed by lactoylglutathione lyase: gloA_1 (A6F65_02154), gloA_2 (A6F65_02360).
* beta-D-Fructose 6-phosphate <=> alpha-D-Glucose 6-phosphate. alpha-D-Glucose 6-phosphate <=> beta-D-Fructose 6-phosphate (R02740, EC 5.3.1.9). Catalysed by glucose-6-phosphate isomerase: pgi.
* 3-Oxoacyl-[acyl-carrier protein] <=> (3R)-3-Hydroxyacyl-[acyl-carrier protein]. (3R)-3-Hydroxyacyl-[acyl-carrier protein] + NADP+ <=> 3-Oxoacyl-[acyl-carrier protein] + NADPH + H+ (R02767, EC 1.1.1.100). Catalysed by 3-oxoacyl-[acyl-carrier protein] reductase: fabG_1, fabG_2, fabG_4.
* (3R)-3-Hydroxyacyl-[acyl-carrier protein] <=> trans-2,3-Dehydroacyl-[acyl-carrier protein]. (3R)-3-Hydroxyacyl-[acyl-carrier protein] <=> trans-2,3-Dehydroacyl-[acyl-carrier protein] + H2O (R10208, EC 4.2.1.59). Catalysed by 3-hydroxyacyl-[acyl-carrier-protein] dehydratase: fabZ.
* UDP-N-acetylmuramoyl-L-alanine <=> UDP-N-acetylmuramoyl-L-alanyl-D-glutamate. ATP + UDP-N-acetylmuramoyl-L-alanine + D-Glutamate <=> ADP + Orthophosphate + UDP-N-acetylmuramoyl-L-alanyl-D-glutamate (R02783, EC 6.3.2.9). Catalysed by UDP-N-acetylmuramoylalanine--D-glutamate ligase: murD (A6F65_02263).
* UDP-N-acetylmuramoyl-L-alanyl-gamma-D-glutamyl-L-lysine <=> UDPMurNAc(oyl-L-Ala-D-gamma-Glu-L-Lys-D-Ala-D-Ala). ATP + UDP-N-acetylmuramoyl-L-alanyl-gamma-D-glutamyl-L-lysine + D-Alanyl-D-alanine <=> ADP + Orthophosphate + UDPMurNAc(oyl-L-Ala-D-gamma-Glu-L-Lys-D-Ala-D-Ala) (R04573, EC 6.3.2.10). Catalysed by UDP-N-acetylmuramoyl-tripeptide--D-alanyl-D-alanine ligase: murF.
* UDPMurNAc(oyl-L-Ala-D-gamma-Glu-L-Lys-D-Ala-D-Ala) <=> MurAc(oyl-L-Ala-D-gamma-Glu-L-Lys-D-Ala-D-Ala)-diphospho-undecaprenol. UDPMurNAc(oyl-L-Ala-D-gamma-Glu-L-Lys-D-Ala-D-Ala) + di-trans,poly-cis-Undecaprenyl phosphate <=> UMP + MurAc(oyl-L-Ala-D-gamma-Glu-L-Lys-D-Ala-D-Ala)-diphospho-undecaprenol (R05629, EC 2.7.8.13). Catalysed by phospho-N-acetylmuramoyl-pentapeptide-transferase: mraY.
* MurAc(oyl-L-Ala-D-gamma-Glu-L-Lys-D-Ala-D-Ala)-diphospho-undecaprenol <=> Undecaprenyl-diphospho-N-acetylmuramoyl-(N-acetylglucosamine)-L-alanyl-gamma-D-glutamyl-L-lysyl-D-alanyl-D-alanine. MurAc(oyl-L-Ala-D-gamma-Glu-L-Lys-D-Ala-D-Ala)-diphospho-undecaprenol + UDP-N-acetyl-alpha-D-glucosamine <=> Undecaprenyl-diphospho-N-acetylmuramoyl-(N-acetylglucosamine)-L-alanyl-gamma-D-glutamyl-L-lysyl-D-alanyl-D-alanine + UDP (R05662, EC 2.4.1.227). Catalysed by UDP-N-acetylglucosamine--N-acetylmuramyl-(pentapeptide) pyrophosphoryl-undecaprenol N-acetylglucosamine transferase: murG.
* XTP <=> Xanthosine 5'-phosphate. XTP + H2O <=> Xanthosine 5'-phosphate + Diphosphate (R02720, EC 3.6.1.66). Catalysed by XTP/dITP diphosphohydrolase: A6F65_01700.
* 5-Hydroxyindoleacetaldehyde <=> Serotonin. Serotonin + H2O + Oxygen <=> 5-Hydroxyindoleacetaldehyde + Ammonia + Hydrogen peroxide (R02908, EC 1.4.3.4). Catalysed by monoamine oxidase: rebO.
* Pantetheine <=> Pantetheine 4'-phosphate. ATP + Pantetheine <=> ADP + Pantetheine 4'-phosphate (R02971, EC 2.7.1.33). Catalysed by type III pantothenate kinase: coaX.
* Leukotriene B4 <=> Leukotriene A4. Leukotriene A4 + H2O <=> Leukotriene B4 (R03057, EC 3.3.2.6). Catalysed by leukotriene-A4 hydrolase: pepN_4 (A6F65_01009).
* UDP-N-acetylmuramoyl-L-alanine <=> UDP-N-acetylmuramate. ATP + UDP-N-acetylmuramate + L-Alanine <=> ADP + Orthophosphate + UDP-N-acetylmuramoyl-L-alanine (R03193, EC 6.3.2.8). Catalysed by UDP-N-acetylmuramate--alanine ligase: murC_1 (A6F65_01479), murC_2 (A6F65_02260).
* 4-Trimethylammoniobutanal <=> 4-Trimethylammoniobutanoate. 4-Trimethylammoniobutanal + NAD+ + H2O <=> 4-Trimethylammoniobutanoate + NADH + H+ (R03283, EC 1.2.1.3). Catalysed by aldehyde dehydrogenase (NAD+): gbsA, yfmT.
* 4-Trimethylammoniobutanoate <=> Carnitine. 4-Trimethylammoniobutanoate + 2-Oxoglutarate + Oxygen <=> Carnitine + Succinate + CO2 (R02397, EC 1.14.11.1). Catalysed by gamma-butyrobetaine dioxygenase: A6F65_00135.
* 3'-AMP <=> Adenosine. 3'-AMP + H2O <=> Adenosine + Orthophosphate (R01562, EC 3.1.3.6). Catalysed by 5'/3'-nucleotidase: surE.
* 3'-UMP <=> Uridine. 3'-UMP + H2O <=> Uridine + Orthophosphate (R01877, EC 3.1.3.6). Catalysed by 5'/3'-nucleotidase: surE.
* Carbamate <=> Carbamoyl phosphate. ATP + Carbamate <=> ADP + Carbamoyl phosphate (R01395, EC 6.3.5.5). Catalysed by carbamoyl-phosphate synthase large subunit: carB; carbamoyl-phosphate synthase small subunit: carA.
* D-Allose 6-phosphate <=> D-Allulose 6-phosphate (R09030, EC 5.3.1.6). Catalysed by ribose 5-phosphate isomerase B: rpiB.
* L-Selenocysteine <=> L-Alanine + Hydrogen selenide. L-Selenocysteine + Reduced acceptor <=> Hydrogen selenide + L-Alanine + Acceptor (R03599, EC 4.4.1.16). Catalysed by cysteine desulfurase / selenocysteine lyase: sufS (A6F65_00473).
* Aminoacetone <=> Methylglyoxal. Aminoacetone + H2O + Oxygen <=> Methylglyoxal + Ammonia + Hydrogen peroxide (R02529, EC 1.4.3.4). Catalysed by monoamine oxidase: rebO.
* Glutaminyl-tRNA <=> L-Glutamyl-tRNA(Gln). Glutaminyl-tRNA + L-Glutamate + Orthophosphate + ADP <=> L-Glutamyl-tRNA(Gln) + L-Glutamine + ATP + H2O (R03905, EC 6.3.5.7). Catalysed by aspartyl-tRNA(Asn)/glutamyl-tRNA(Gln) amidotransferase subunit A: gatA_2 (A6F65_02335); aspartyl-tRNA(Asn)/glutamyl-tRNA(Gln) amidotransferase subunit B: gatB (A6F65_02332); aspartyl-tRNA(Asn)/glutamyl-tRNA(Gln) amidotransferase subunit C: gatC (A6F65_02336).
* 3'-CMP <=> Cytidine. 3'-CMP + H2O <=> Cytidine + Orthophosphate (R02370, EC 3.1.3.6). Catalysed by 5'/3'-nucleotidase: surE.
* 3-Hydroxyisovaleryl-CoA <=> 3-Methylcrotonyl-CoA. 3-Hydroxyisovaleryl-CoA <=> 3-Methylcrotonyl-CoA + H2O (R04137, EC 4.2.1.17). Catalysed by enoyl-CoA hydratase: echA8.
* (2S,3S)-3-Hydroxy-2-methylbutanoyl-CoA <=> 2-Methylbut-2-enoyl-CoA. (2S,3S)-3-Hydroxy-2-methylbutanoyl-CoA <=> 2-Methylbut-2-enoyl-CoA + H2O (R04204, EC 4.2.1.17). Catalysed by enoyl-CoA hydratase: echA8.
* 2-Methylbut-2-enoyl-CoA <=> (S)-2-Methylbutanoyl-CoA. (S)-2-Methylbutanoyl-CoA + Acceptor <=> 2-Methylbut-2-enoyl-CoA + Reduced acceptor (R03172, EC 1.3.8.7). Catalysed by acyl-CoA dehydrogenase: acrC_2.
* 4-Hydroxyphenylethanol <=> 4-Hydroxyphenylacetaldehyde. 4-Hydroxyphenylethanol + NAD+ <=> 4-Hydroxyphenylacetaldehyde + NADH + H+ (R04304, EC 1.1.1.90). Catalysed by aryl-alcohol dehydrogenase: xylB.
* Phenylpropanoate <=> cis-3-(Carboxy-ethyl)-3,5-cyclo-hexadiene-1,2-diol. Phenylpropanoate + Oxygen + NADH + H+ <=> cis-3-(Carboxy-ethyl)-3,5-cyclo-hexadiene-1,2-diol + NAD+ (R06782, EC 1.14.12.19). Catalysed by 3-phenylpropionate/trans-cinnamate dioxygenase ferredoxin reductase component: fdr.
* 5-Hydroxyindoleacetaldehyde <=> 5-Hydroxyindoleacetate. 5-Hydroxyindoleacetaldehyde + NAD+ + H2O <=> 5-Hydroxyindoleacetate + H+ + NADH (R04903, EC 1.2.1.3). Catalysed by aldehyde dehydrogenase (NAD+): gbsA, yfmT.
* 5-Hydroxykynurenamine <=> 4,6-Dihydroxyquinoline. 5-Hydroxykynurenamine + H2O + Oxygen <=> 4,6-Dihydroxyquinoline + Ammonia + Hydrogen peroxide + H2O (R04908, EC 1.4.3.4). Catalysed by monoamine oxidase: rebO.
* L-Selenocystathionine <=> Selenohomocysteine. L-Selenocystathionine + H2O <=> Selenohomocysteine + Ammonia + Pyruvate (R04941, EC 4.4.1.13). Catalysed by cysteine-S-conjugate beta-lyase: metC.
* Selenohomocysteine <=> L-Selenomethionine. Selenohomocysteine + 5-Methyltetrahydropteroyltri-L-glutamate <=> L-Selenomethionine + Tetrahydropteroyltri-L-glutamate (R09365, EC 2.1.1.13). Catalysed by 5-methyltetrahydrofolate--homocysteine methyltransferase: acsE, metH_2, metH_3.
* L-Selenomethionine <=> Methaneselenol. L-Selenomethionine + H2O <=> Methaneselenol + Ammonia + 2-Oxobutanoate (R04770, EC 4.4.1.11). Catalysed by methionine-gamma-lyase: mdeA.
* L-Selenomethionine <=> Selenomethionyl-tRNA(Met). ATP + L-Selenomethionine + tRNA(Met) <=> AMP + Diphosphate + Selenomethionyl-tRNA(Met) (R04773, EC 6.1.1.10). Catalysed by methionyl-tRNA synthetase: metG (A6F65_01668).
* Guanosine 3'-phosphate <=> Guanosine. Guanosine 3'-phosphate + H2O <=> Guanosine + Orthophosphate (R02148, EC 3.1.3.6). Catalysed by 5'/3'-nucleotidase: surE.
* trans-3-Chloroacrylic acid <=> trans-3-Chloroallyl aldehyde. trans-3-Chloroallyl aldehyde + H2O <=> trans-3-Chloroacrylic acid + 2 H+ (R05237, EC 1.2.1.3). Catalysed by aldehyde dehydrogenase (NAD+): gbsA, yfmT.
* trans-3-Chloroallyl aldehyde <=> trans-3-Chloro-2-propene-1-ol. trans-3-Chloro-2-propene-1-ol + NAD+ <=> trans-3-Chloroallyl aldehyde + NADH + H+ (R05233, EC 1.1.1.1). Catalysed by S-(hydroxymethyl)glutathione dehydrogenase / alcohol dehydrogenase: flhA.
* cis-3-Chloroacrylic acid <=> cis-3-Chloroallyl aldehyde. cis-3-Chloroallyl aldehyde + H2O <=> cis-3-Chloroacrylic acid + 2 H+ (R05238, EC 1.2.1.3). Catalysed by aldehyde dehydrogenase (NAD+): gbsA, yfmT.
* cis-3-Chloroallyl aldehyde <=> cis-3-Chloro-2-propene-1-ol. cis-3-Chloro-2-propene-1-ol + NAD+ <=> cis-3-Chloroallyl aldehyde + NADH + H+ (R05234, EC 1.1.1.1). Catalysed by S-(hydroxymethyl)glutathione dehydrogenase / alcohol dehydrogenase: flhA.
* Chloroacetic acid <=> Chloroacetaldehyde. Chloroacetaldehyde + NAD+ + H2O <=> Chloroacetic acid + NADH + H+ (R05286, EC 1.2.1.3). Catalysed by aldehyde dehydrogenase (NAD+): gbsA, yfmT.
* cis-2-Chloro-4-carboxymethylenebut-2-en-1,4-olide <=> 2-Chloromaleylacetate. cis-2-Chloro-4-carboxymethylenebut-2-en-1,4-olide + H2O <=> 2-Chloromaleylacetate (R05511, EC 3.1.1.45). Catalysed by carboxymethylenebutenolidase: clcD.
* L-Allothreonine <=> Glycine. L-Allothreonine <=> Glycine + Acetaldehyde (R06171, EC 4.1.2.48). Catalysed by threonine aldolase: ltaE.
* 4-Fluoromuconolactone <=> 2-Maleylacetate. 4-Fluoromuconolactone + H2O <=> 2-Maleylacetate + Hydrofluoric acid (R08121, EC 3.1.1.45). Catalysed by carboxymethylenebutenolidase: clcD.
* Linamarin <=> Acetone cyanohydrin. Linamarin + H2O <=> Acetone cyanohydrin + beta-D-Glucose (R10040, EC 3.2.1.21). Catalysed by beta-glucosidase: bglX_1, bglX_2.
* (S)-2-Aminobutanoate <=> 2-Oxobutanoate. (S)-2-Aminobutanoate + 2-Oxoglutarate <=> 2-Oxobutanoate + L-Glutamate (R10991, EC 2.6.1.42). Catalysed by branched-chain amino acid aminotransferase: ilvE.
* (S)-2-Aminobutanoate <=> gamma-L-Glutamyl-L-2-aminobutyrate. ATP + L-Glutamate + (S)-2-Aminobutanoate <=> ADP + Orthophosphate + gamma-L-Glutamyl-L-2-aminobutyrate (R10993, EC 6.3.2.2). Catalysed by glutamate---cysteine ligase: gshA.
* gamma-L-Glutamyl-L-2-aminobutyrate <=> Ophthalmate. ATP + gamma-L-Glutamyl-L-2-aminobutyrate + Glycine <=> ADP + Orthophosphate + Ophthalmate (R10994, EC 6.3.2.3). Catalysed by glutathione synthase: gshB.
* Acyl-[acyl-carrier protein] <=> Acyl phosphate. Acyl-[acyl-carrier protein] + Orthophosphate <=> Acyl phosphate + Acyl-carrier protein (R12240, EC 2.3.1.274). Catalysed by phosphate acyltransferase: plsX (A6F65_02037).
* Daidzin <=> Daidzein. Daidzin + H2O <=> Daidzein + beta-D-Glucose (R13051, EC 3.2.1.21). Catalysed by beta-glucosidase: bglX_1, bglX_2.
* Acyl-[acyl-carrier protein] + Malonyl-[acyl-carrier protein] <=> 3-Oxoacyl-[acyl-carrier protein] + CO2 + Acyl-carrier protein (R02768, EC 2.3.1.179). Catalysed by 3-oxoacyl-[acyl-carrier-protein] synthase II: fabF.

[Other genes on the map]
* petA (A6F65_00330): Ubiquinol-cytochrome c reductase iron-sulfur subunit [K00411; EC 7.1.1.8]
* petB (A6F65_00329): Cytochrome b [K00412]
* petC (A6F65_00328): Cytochrome c1 precursor [K00413]
* atpB (A6F65_01440): ATP synthase subunit a [K02108]
* atpG_2 (A6F65_01442): ATP synthase subunit b' [K02109]
* atpF (A6F65_01443): ATP synthase subunit b precursor [K02109]
* atpE (A6F65_01441): ATP synthase subunit c [K02110]
* atpA (A6F65_01228): ATP synthase subunit alpha [K02111; EC 7.1.2.2, 7.2.2.1]
* atpD (A6F65_01225): ATP synthase subunit beta [K02112; EC 7.1.2.2, 7.2.2.1]
* atpH (A6F65_01229): ATP synthase subunit delta [K02113]
* atpC (A6F65_01223): ATP synthase epsilon chain [K02114]
* atpG_1 (A6F65_01226): ATP synthase gamma chain [K02115]
* ctaG (A6F65_01106): Cytochrome c oxidase assembly protein CtaG [K02258]
* ctaD (A6F65_01103): Cytochrome c oxidase subunit 1 [K02274; EC 7.1.1.9]
* ctaC (A6F65_01102): Cytochrome c oxidase subunit 2 precursor [K02275; EC 7.1.1.9]
* ctaE (A6F65_01107): Cytochrome c oxidase subunit 3 [K02276; EC 7.1.1.9]
* ftsI (A6F65_02267): Peptidoglycan synthase FtsI [K03587; EC 3.4.16.4]
* pbpG_3 (A6F65_02368): Penicillin-binding protein 2D [K03814; EC 2.4.99.28]
* pbpG_1 (A6F65_00815): Penicillin-binding protein 2D [K05366; EC 2.4.99.28, 3.4.16.4]
* pbpG_2 (A6F65_01158): Penicillin-binding protein 2D [K05366; EC 2.4.99.28, 3.4.16.4]
* mrcA (A6F65_01824): Penicillin-binding protein 1A [K05366; EC 2.4.99.28, 3.4.16.4]
* spoVD (A6F65_01641): Stage V sporulation protein D [K05515; EC 3.4.16.4]
* dacD (A6F65_01671): D-alanyl-D-alanine carboxypeptidase DacD precursor [K07258; EC 3.4.16.4]
* cycM (A6F65_02513): Cytochrome c-552 [K08738]
* A6F65_02247: 3 beta-hydroxysteroid dehydrogenase/Delta 5-->4-isomerase [K28561; EC 1.-.-.-]

[Modules complete in this genome]
* Valine/isoleucine biosynthesis, pyruvate => valine / 2-oxobutanoate => isoleucine (M00019)
* Serine biosynthesis, glycerate-3P => serine (M00020)
* Cysteine biosynthesis, serine => cysteine (M00021)
* Shikimate pathway, phosphoenolpyruvate + erythrose-4P => chorismate (M00022)
* Tryptophan biosynthesis, chorismate => tryptophan (M00023)
* Phenylalanine biosynthesis, chorismate => phenylpyruvate => phenylalanine (M00024)
* Histidine biosynthesis, PRPP => histidine (M00026)
* Ornithine biosynthesis, glutamate => ornithine (M00028)
* De novo purine biosynthesis, PRPP + glutamine => IMP (M00048)
* Adenine ribonucleotide biosynthesis, IMP => ADP,ATP (M00049)
* Guanine ribonucleotide biosynthesis, IMP => GDP,GTP (M00050)
* Pyrimidine ribonucleotide biosynthesis, UMP => UDP/UTP,CDP/CTP (M00052)
* Deoxyribonucleotide biosynthesis, ADP/GDP/CDP/UDP => dATP/dGTP/dCTP/dUTP (M00053)
* Tyrosine biosynthesis, chorismate => arogenate => tyrosine (M00040)
* beta-Oxidation, acyl-CoA synthesis (M00086)
* C1-unit interconversion, prokaryotes (M00140)
* NADH:quinone oxidoreductase, prokaryotes (M00144)
* Succinate dehydrogenase, prokaryotes (M00149)
* Citrate cycle, first carbon oxidation, oxaloacetate => 2-oxoglutarate (M00010)
* Citrate cycle, second carbon oxidation, 2-oxoglutarate => oxaloacetate (M00011)
* Glyoxylate cycle (M00012)
* Glycolysis, core module involving three-carbon compounds (M00002)
* Gluconeogenesis, oxaloacetate => fructose-6P (M00003)
* PRPP biosynthesis, ribose-5P => PRPP (M00005)
* NAD biosynthesis, aspartate => quinolinate => NAD (M00115)
* Glutathione biosynthesis, glutamate => glutathione (M00118)
* Pentose phosphate pathway, non-oxidative phase, fructose-6P => ribose-5P (M00007)
* Entner-Doudoroff pathway, glucose-6P => glyceraldehyde-3P + pyruvate (M00008)
* Citrate cycle (TCA cycle, Krebs cycle) (M00009)
* Proline biosynthesis, glutamate => proline (M00015)
* Lysine biosynthesis, succinyl-DAP pathway, aspartate => lysine (M00016)
* Threonine biosynthesis, aspartate => homoserine => threonine (M00018)
* Coenzyme A biosynthesis, pantothenate => CoA (M00120)
* Lycopene biosynthesis, geranylgeranyl-PP => lycopene (M00097)
* Propanoyl-CoA metabolism, propanoyl-CoA => succinyl-CoA (M00741)
* Cytochrome bc1 complex respiratory unit (M00151)
* Cytochrome c oxidase, prokaryotes (M00155)
* Glycine cleavage system (M00621)
* Isoleucine biosynthesis, threonine => 2-oxobutanoate => isoleucine (M00570)
* F-type ATPase, prokaryotes and chloroplasts (M00157)
* Leucine biosynthesis, 2-oxoisovalerate => 2-oxoisocaproate (M00432)
* Fatty acid biosynthesis, initiation (M00082)
* Fatty acid biosynthesis, elongation (M00083)
* CAM (Crassulacean acid metabolism), dark (M00168)
* Pyruvate oxidation, pyruvate => acetyl-CoA (M00307)
* beta-Oxidation (M00087)
* Phosphatidylethanolamine (PE) biosynthesis, PA => PS => PE (M00093)
* CAM (Crassulacean acid metabolism), light (M00169)
* Arginine biosynthesis, ornithine => arginine (M00844)
* dTDP-L-Rha biosynthesis, Glc-1P => dTDP-L-Rha (M00793)
* Lipoic acid biosynthesis, plants and bacteria, octanoyl-ACP => dihydrolipoyl-E2/H (M00881)
* Molybdenum cofactor biosynthesis, GTP => molybdenum cofactor (M00880)
* Pyrimidine deoxyribonucleotide biosynthesis, UDP => dTTP (M00938)
* Proline degradation, proline => glutamate (M00970)
* UDP-GlcNAc biosynthesis, prokaryotes, Fru-6P => UDP-GlcNAc (M00909)
* UDP-MurNAc biosynthesis, Fru-6P => UDP-MurNAc (M00995)
* GDP-L-Fuc biosynthesis, GDP-Man => GDP-L-Fuc (M01016)
* UDP-GlcA/GalA biosynthesis, UDP-Glc => UDP-GlcA => UDP-GalA (M00999)
* UDP-ManNAcA biosynthesis, UDP-GlcNAc => UDP-ManNAcA (M01014)
* Astaxanthin biosynthesis, beta-carotene => astaxanthin (M01044)
* Zeaxanthin biosynthesis, lycopene => beta-carotene => zeaxanthin (M01045)
* GDP-Man biosynthesis, Fru-6P => GDP-Man (M01000)
